Cardiolipin Biosynthesis CL(22:6(4Z,7Z,10Z,13Z,16Z,19Z)/20:5(5Z,8Z,11Z,14Z,17Z)/16:0/16:1(9Z)) (SMP0338563)

Organism: Mus musculus
Category: Metabolite Pathway / Metabolic

Summary:
Cardiolipin (CL) is an important component of the inner mitochondrial membrane where it constitutes about 20% of the total lipid composition. It is essential for the optimal function of numerous enzymes that are involved in mitochondrial energy metabolism (Wikipedia). Cardiolipin biosynthesis occurs mainly in the mitochondria, but there also exists an alternative synthesis route for CDP-diacylglycerol that takes place in the endoplasmic reticulum. This second route may supplement this pathway. All membrane-localized enzymes are coloured dark green in the image. First, dihydroxyacetone phosphate (or glycerone phosphate) from glycolysis is used by the cytosolic enzyme glycerol-3-phosphate dehydrogenase [NAD(+)] to synthesize sn-glycerol 3-phosphate. Second, the mitochondrial outer membrane enzyme glycerol-3-phosphate acyltransferase esterifies an acyl-group to the sn-1 position of sn-glycerol 3-phosphate to form 1-acyl-sn-glycerol 3-phosphate (lysophosphatidic acid or LPA). Third, the enzyme 1-acyl-sn-glycerol-3-phosphate acyltransferase converts LPA into phosphatidic acid (PA or 1,2-diacyl-sn-glycerol 3-phosphate) by esterifying an acyl-group to the sn-2 position of the glycerol backbone. PA is then transferred to the inner mitochondrial membrane to continue cardiolipin synthesis. Fourth, magnesium-dependent phosphatidate cytidylyltransferase catalyzes the conversion of PA into CDP-diacylglycerol. Fifth, CDP-diacylglycerol--glycerol-3-phosphate 3-phosphatidyltransferase synthesizes phosphatidylglycerophosphate (PGP). Sixth, phosphatidylglycerophosphatase and protein-tyrosine phosphatase dephosphorylates PGP to form phosphatidylglycerol (PG). Last, cardiolipin synthase catalyzes the synthesis of cardiolipin by transferring a phosphatidyl group from a second CDP-diacylglycerol to PG. It requires a divalent metal cation cofactor.

Reactions among these elements:
1. Dihydroxyacetone phosphate + NADH => Glycerol 3-phosphate + NAD; catalyst: Glycerol-3-phosphate dehydrogenase [NAD(+)], cytoplasmic (Gpd1)
2. Docosahexaenoyl-CoA + Glycerol 3-phosphate => Coenzyme A + LysoPA(22:6(4Z,7Z,10Z,13Z,16Z,19Z)/0:0); catalyst: Glycerol-3-phosphate acyltransferase (Gpam)

Proteins:
Glycerol-3-phosphate dehydrogenase [NAD(+)], cytoplasmic (Gpd1, P13707); Glycerol-3-phosphate dehydrogenase [NAD(+)], cytoplasmic (Gpd1, Q5DTS5); 1-Acyl-sn-glycerol-3-phosphate acyltransferase epsilon (Agpat5, Q9D1E8); 1-acyl-sn-glycerol-3-phosphate acyltransferase epsilon (Agpat5, Q8CGN6); Phosphatidate cytidylyltransferase 2 (Cds2, Q99L43); Phosphatidate cytidylyltransferase 2 (Cds2, Q6NSU1); CDP-diacylglycerol--glycerol-3-phosphate 3-phosphatidyltransferase, mitochondrial (Pgs1, Q8BHF7); CDP-diacylglycerol--glycerol-3-phosphate 3-phosphatidyltransferase, mitochondrial (Pgs1, Q8R4R7); Phosphatidylglycerophosphatase and protein-tyrosine phosphatase 1 (Ptpmt1, Q66GT5); Phosphatidylglycerophosphatase and protein-tyrosine phosphatase 1 (Ptpmt1, Q9D622); Glycerol-3-phosphate acyltransferase; Cardiolipin synthase

Genes in the diagram:
Gpam, Crls1

Metabolites:
CDP-DG(16:0/16:1(9Z)); Coenzyme A; Cytidine monophosphate; Cytidine triphosphate; Dihydroxyacetone phosphate; Docosahexaenoyl-CoA; Eicosapentaenoyl-CoA; Glycerol 3-phosphate; Hydrogen Ion; LysoPA(22:6(4Z,7Z,10Z,13Z,16Z,19Z)/0:0); NAD; NADH; PA(22:6(4Z,7Z,10Z,13Z,16Z,19Z)/20:5(5Z,8Z,11Z,14Z,17Z)); PG(16:0/16:0); Phosphate; Pyrophosphate; Water

References:
PMID 3027100, PMID 3755721, PMID 3015943, PMID 1721057, PMID 16682971, PMID 16141072